Generated by homology with MetaCyc database (JunGeng/Microbiota-D3): preQ0 biosynthesis
Organism: Streptococcus salivarius
3 reactions and 3 genes.

reaction | equation | compartment | EC | gene rule | PMID
GTP cyclohydrolase;GTP cyclohydrolase I | GTP + H2O => 7,8-dihydroneopterin 3'-triphosphate + formate + H+ | system | 3.5.4.16 | WP_002884345.1 | -
7-carboxy-7-deazaguanine synthase | 6-carboxy-5,6,7,8-tetrahydropterin + H+ => ammonium + 7-carboxy-7-deazaguanine | system | 4.3.99.3 | WP_004182409.1 | -
7-cyano-7-deazaguanine synthase | ammonium + ATP + 7-carboxy-7-deazaguanine => preQ0 + ADP + H+ + phosphate + H2O | system | 6.3.4.20 | WP_037611388.1 | -